One subsystem of filtered-Reactions.tbl (DriesClose/Validation-PaRMMoSaHN), a genome-scale metabolic model of an organism or community that the file does not name: 14 reactions and 1 gene.

1. CDPdiacylglycerol:sn-glycerol-3-phosphate 3-phosphatidyltransferase, EC 2.7.8.5
   Glycerol-3-phosphate + CDP-diacylglycerol <-> CMP + Phosphatidylglycerophosphate  (cytosol)
   Genes: KDHFCO_11555
   KEGG R01801; MetaNetX MNXR107179

2. Phosphatidylglycerol synthase (n-C12:0), EC 2.7.8.5
   Glycerol-3-phosphate + CDP-1,2-didodecanoylglycerol -> CMP + Phosphatidylglycerophosphate didodecanoyl  (cytosol)
   Genes: KDHFCO_11555

3. Phosphatidylglycerol synthase (n-C14:0), EC 2.7.8.5
   Glycerol-3-phosphate + CDP-1,2-ditetradecanoylglycerol -> CMP + Phosphatidylglycerophosphate ditetradecanoyl  (cytosol)
   Genes: KDHFCO_11555

4. Phosphatidylglycerol synthase (n-C14:1), EC 2.7.8.5
   Glycerol-3-phosphate + CDP-1,2-ditetradec-7-enoylglycerol -> CMP + Phosphatidylglycerophosphate ditetradec-7-enoyl  (cytosol)
   Genes: KDHFCO_11555

5. Phosphatidylglycerol synthase (n-C16:0), EC 2.7.8.5
   Glycerol-3-phosphate + CDP-1,2-dihexadecanoylglycerol -> CMP + Phosphatidylglycerophosphate dihexadecanoyl  (cytosol)
   Genes: KDHFCO_11555

6. Phosphatidylglycerol synthase (n-C16:1), EC 2.7.8.5
   Glycerol-3-phosphate + CDP-1,2-dihexadec-9-enoylglycerol -> CMP + Phosphatidylglycerophosphate dihexadec-9-enoyl  (cytosol)
   Genes: KDHFCO_11555

7. Phosphatidylglycerol synthase (n-C18:0), EC 2.7.8.5
   Glycerol-3-phosphate + CDP-1,2-dioctadecanoylglycerol -> CMP + Phosphatidylglycerophosphate dioctadecanoyl  (cytosol)
   Genes: KDHFCO_11555

8. Phosphatidylglycerol synthase (n-C18:1), EC 2.7.8.5
   Glycerol-3-phosphate + CDP-1,2-dioctadec-11-enoylglycerol -> CMP + Phosphatidylglycerophosphate dioctadec-11-enoyl  (cytosol)
   Genes: KDHFCO_11555

9. isoheptadecanoyl-CDPdiacylglycerol:sn-glycerol-3-phosphate 3-phosphatidyltransferase, EC 2.7.8.5
   Glycerol-3-phosphate + CDP-1,2-diisoheptadecanoylglycerol <-> CMP + Diisoheptadecanoylphosphatidylglycerophosphate  (cytosol)
   Genes: KDHFCO_11555

10. anteisoheptadecanoyl-CDPdiacylglycerol:sn-glycerol-3-phosphate 3-phosphatidyltransferase, EC 2.7.8.5
   Glycerol-3-phosphate + CDP-1,2-dianteisoheptadecanoylglycerol <-> CMP + Dianteisoheptadecanoylphosphatidylglycerophosphate  (cytosol)
   Genes: KDHFCO_11555

11. isotetradecanoyl-CDPdiacylglycerol:sn-glycerol-3-phosphate 3-phosphatidyltransferase, EC 2.7.8.5
   Glycerol-3-phosphate + CDP-1,2-diisotetradecanoylglycerol <-> CMP + Diisotetradecanoylphosphatidylglycerophosphate  (cytosol)
   Genes: KDHFCO_11555

12. isopentadecanoyl-CDPdiacylglycerol:sn-glycerol-3-phosphate 3-phosphatidyltransferase, EC 2.7.8.5
   Glycerol-3-phosphate + CDP-1,2-diisopentadecanoylglycerol <-> CMP + Diisopentadecanoylphosphatidylglycerophosphate  (cytosol)
   Genes: KDHFCO_11555

13. anteisopentadecanoyl-CDPdiacylglycerol:sn-glycerol-3-phosphate 3-phosphatidyltransferase, EC 2.7.8.5
   Glycerol-3-phosphate + CDP-1,2-dianteisopentadecanoylglycerol <-> CMP + Dianteisopentadecanoylphosphatidylglycerophosphate  (cytosol)
   Genes: KDHFCO_11555

14. isohexadecanoyl-CDPdiacylglycerol:sn-glycerol-3-phosphate 3-phosphatidyltransferase, EC 2.7.8.5
   Glycerol-3-phosphate + CDP-1,2-diisohexadecanoylglycerol <-> CMP + Diisohexadecanoylphosphatidylglycerophosphate  (cytosol)
   Genes: KDHFCO_11555

Subsystem: cardiolipin biosynthesis I